Microbial metabolism in diverse environments - Parazoarcus communis (part 1 of 2)
KEGG pathway acom01120
Organism: Parazoarcus communis (Prokaryotes > Bacteria > Betaproteobacteria > Parazoarcus)
Projected from a reference pathway through KEGG orthologs, so not all of it need apply to this organism.
Class: Pathway map

Reductive pentose phosphate cycle (Calvin cycle) (module M00165, complete in this genome):
(1) CO2 + D-Ribulose 1,5-bisphosphate <=> 3-Phospho-D-glycerate. D-Ribulose 1,5-bisphosphate + CO2 + H2O <=> 2 3-Phospho-D-glycerate (R00024, EC 4.1.1.39). Catalysed by ribulose-bisphosphate carboxylase large chain: rbcL (CEW83_20565); ribulose-bisphosphate carboxylase small chain: CEW83_20560.
(2) 3-Phospho-D-glycerate <=> 3-Phospho-D-glyceroyl phosphate. ATP + 3-Phospho-D-glycerate <=> ADP + 3-Phospho-D-glyceroyl phosphate (R01512, EC 2.7.2.3). Catalysed by phosphoglycerate kinase: pgk (CEW83_20600).
(3) 3-Phospho-D-glyceroyl phosphate <=> D-Glyceraldehyde 3-phosphate. D-Glyceraldehyde 3-phosphate + Orthophosphate + NAD+ <=> 3-Phospho-D-glyceroyl phosphate + NADH + H+ (R01061, EC 1.2.1.12). Catalysed by glyceraldehyde 3-phosphate dehydrogenase (phosphorylating): gap (CEW83_20535), gap (CEW83_20610).
(4) D-Glyceraldehyde 3-phosphate <=> Glycerone phosphate (R01015, EC 5.3.1.1). Catalysed by triosephosphate isomerase (TIM): CEW83_00045.
(5) D-Glyceraldehyde 3-phosphate + Glycerone phosphate <=> D-Fructose 1,6-bisphosphate. D-Fructose 1,6-bisphosphate <=> Glycerone phosphate + D-Glyceraldehyde 3-phosphate (R01068, EC 4.1.2.13). Catalysed by fructose-bisphosphate aldolase, class II: CEW83_20530, CEW83_20585.
(6) D-Fructose 1,6-bisphosphate <=> D-Fructose 6-phosphate. D-Fructose 1,6-bisphosphate + H2O <=> D-Fructose 6-phosphate + Orthophosphate (R00762, EC 3.1.3.11). Catalysed by fructose-1,6-bisphosphatase I / sedoheptulose-1,7-bisphosphatase: CEW83_20550; fructose-1,6-bisphosphatase I: CEW83_19255.
(7) D-Fructose 6-phosphate + D-Glyceraldehyde 3-phosphate <=> D-Erythrose 4-phosphate + D-Xylulose 5-phosphate (R01067, EC 2.2.1.1). Catalysed by transketolase: tkt (CEW83_02760), CEW83_02795, CEW83_02800, tkt (CEW83_20540), tkt (CEW83_20615).
(8) D-Erythrose 4-phosphate + Glycerone phosphate <=> Sedoheptulose 1,7-bisphosphate. Sedoheptulose 1,7-bisphosphate <=> Glycerone phosphate + D-Erythrose 4-phosphate (R01829, EC 4.1.2.13). Catalysed by fructose-bisphosphate aldolase, class II: CEW83_20530, CEW83_20585.
(9) From the product of step 7: D-Erythrose 4-phosphate + D-Fructose 6-phosphate <=> Sedoheptulose 7-phosphate + D-Glyceraldehyde 3-phosphate. Sedoheptulose 7-phosphate + D-Glyceraldehyde 3-phosphate <=> D-Erythrose 4-phosphate + D-Fructose 6-phosphate (R08575, EC 2.2.1.2). Catalysed by transaldolase: tal (CEW83_05080), tal (CEW83_08115).
(10) From the product of step 8: Sedoheptulose 1,7-bisphosphate <=> Sedoheptulose 7-phosphate. Sedoheptulose 1,7-bisphosphate + H2O <=> Sedoheptulose 7-phosphate + Orthophosphate (R01845, EC 3.1.3.11, 3.1.3.37). Catalysed by fructose-1,6-bisphosphatase I / sedoheptulose-1,7-bisphosphatase: CEW83_20550.
(11) Sedoheptulose 7-phosphate + D-Glyceraldehyde 3-phosphate <=> D-Ribose 5-phosphate + D-Xylulose 5-phosphate (R01641, EC 2.2.1.1). Catalysed by transketolase: tkt, CEW83_02795, CEW83_02800.
(12) D-Ribose 5-phosphate <=> D-Ribulose 5-phosphate (R01056, EC 5.3.1.6). Catalysed by ribose 5-phosphate isomerase A: CEW83_20665.
(13) From the product of step 11: D-Xylulose 5-phosphate <=> D-Ribulose 5-phosphate. D-Ribulose 5-phosphate <=> D-Xylulose 5-phosphate (R01529, EC 5.1.3.1). Catalysed by ribulose-phosphate 3-epimerase: CEW83_10715.
(14) D-Ribulose 5-phosphate <=> D-Ribulose 1,5-bisphosphate. ATP + D-Ribulose 5-phosphate <=> ADP + D-Ribulose 1,5-bisphosphate (R01523, EC 2.7.1.19). Catalysed by phosphoribulokinase: CEW83_20545, CEW83_20620.

Denitrification, nitrate => nitrogen (module M00529, complete in this genome):
(1) Nitrate <=> Nitrite. Nitrite + Acceptor + H2O <=> Nitrate + Reduced acceptor (R00798, EC 1.7.99.-). Catalysed by assimilatory nitrate reductase catalytic subunit: CEW83_05275; nitrate reductase (cytochrome): CEW83_15790; nitrate reductase (cytochrome), electron transfer subunit: CEW83_15805.
* Alternative to step 1: Nitrate => Nitrite. 2 Ferrocytochrome + Nitrate <=> 2 Ferricytochrome + Nitrite + H2O (R03071, EC 1.9.6.1). Catalysed by nitrate reductase (cytochrome): CEW83_15790.
(2) Nitrite <=> Nitric oxide. Nitric oxide + H2O + Ferricytochrome c <=> Nitrite + Ferrocytochrome c + H+ (R00783, EC 1.7.2.1). Catalysed by nitrite reductase (NO-forming) / hydroxylamine reductase: CEW83_06745. Alternatively: Nitric oxide + H2O + Oxidized azurin <=> Nitrite + Reduced azurin + H+ (R00785, EC 1.7.2.1). Catalysed by nitrite reductase (NO-forming) / hydroxylamine reductase: CEW83_06745.
(3) Nitric oxide <=> Nitrous oxide. 2 Nitric oxide + 2 Ferrocytochrome c + 2 H+ <=> Nitrous oxide + 2 Ferricytochrome c + H2O (R00294, EC 1.7.2.5). Catalysed by nitric oxide reductase subunit B: CEW83_06580.
(4) Nitrous oxide <=> Nitrogen. Nitrogen + 2 Ferricytochrome c + H2O <=> Nitrous oxide + 2 Ferrocytochrome c + 2 H+ (R02804, EC 1.7.2.4). Catalysed by nitrous-oxide reductase: CEW83_11255.

Homoprotocatechuate degradation, homoprotocatechuate => 2-oxohept-3-enedioate (module M00533, complete in this genome):
(1) 3,4-Dihydroxyphenylacetate <=> 2-Hydroxy-5-carboxymethylmuconate semialdehyde. 3,4-Dihydroxyphenylacetate + Oxygen <=> 2-Hydroxy-5-carboxymethylmuconate semialdehyde (R03303, EC 1.13.11.15). Catalysed by 3,4-dihydroxyphenylacetate 2,3-dioxygenase: hpaD (CEW83_16455).
(2) 2-Hydroxy-5-carboxymethylmuconate semialdehyde <=> 5-Carboxymethyl-2-hydroxymuconate. 2-Hydroxy-5-carboxymethylmuconate semialdehyde + NAD+ + H2O <=> 5-Carboxymethyl-2-hydroxymuconate + NADH + H+ (R04418, EC 1.2.1.60). Catalysed by 5-carboxymethyl-2-hydroxymuconic-semialdehyde dehydrogenase: hpaE (CEW83_16460).
(3) 5-Carboxymethyl-2-hydroxymuconate <=> 5-Carboxy-2-oxohept-3-enedioate (R04379, EC 5.3.3.10). Catalysed by 5-carboxymethyl-2-hydroxymuconate isomerase: CEW83_16270, CEW83_16450.
(4) 5-Carboxy-2-oxohept-3-enedioate <=> 2-Hydroxyhepta-2,4-dienedioate. 5-Carboxy-2-oxohept-3-enedioate <=> 2-Hydroxyhepta-2,4-dienedioate + CO2 (R04380, EC 4.1.1.68). Catalysed by 5-oxopent-3-ene-1,2,5-tricarboxylate decarboxylase / 2-hydroxyhepta-2,4-diene-1,7-dioate isomerase: CEW83_16465, CEW83_16470.
(5) 2-Hydroxyhepta-2,4-dienedioate <=> 2-Oxohept-3-enedioate. 2-Oxohept-3-enedioate <=> 2-Hydroxyhepta-2,4-dienedioate (R04134, EC 5.3.3.-). Catalysed by 5-oxopent-3-ene-1,2,5-tricarboxylate decarboxylase / 2-hydroxyhepta-2,4-diene-1,7-dioate isomerase: CEW83_16465, CEW83_16470.

Assimilatory nitrate reduction, nitrate => ammonia (module M00531, complete in this genome):
(1) Nitrate <=> Nitrite. Reaction R00798 (CEW83_05275, CEW83_15790, CEW83_15805), as in step 1 of module M00529.
(2) Nitrite <=> Ammonia. Ammonia + 3 NAD+ + 2 H2O <=> Nitrite + 3 NADH + 3 H+ (R00787, EC 1.7.1.4). Catalysed by nitrite reductase [NAD(P)H] small subunit: nirD (CEW83_19160); nitrite reductase [NAD(P)H] large subunit: CEW83_19155. Alternatively: Ammonia + 3 NADP+ + 2 H2O <=> Nitrite + 3 NADPH + 3 H+ (R00789, EC 1.7.1.4). Catalysed by nitrite reductase [NAD(P)H] small subunit: nirD; nitrite reductase [NAD(P)H] large subunit: CEW83_19155.

Phosphate acetyltransferase-acetate kinase pathway, acetyl-CoA => acetate (module M00579, complete in this genome):
(1) Acetyl-CoA <=> Acetyl phosphate. Acetyl-CoA + Orthophosphate <=> CoA + Acetyl phosphate (R00230, EC 2.3.1.8). Catalysed by phosphate acetyltransferase: pta (CEW83_03350), CEW83_12440.
(2) Acetyl phosphate <=> Acetate. ATP + Acetate <=> ADP + Acetyl phosphate (R00315, EC 2.7.2.1). Catalysed by acetate kinase: CEW83_03290, CEW83_12445.

CAM (Crassulacean acid metabolism), dark (module M00168, complete in this genome):
(1) Phosphoenolpyruvate + CO2 <=> Oxaloacetate. Orthophosphate + Oxaloacetate <=> H2O + Phosphoenolpyruvate + CO2 (R00345, EC 4.1.1.31). Catalysed by phosphoenolpyruvate carboxylase: CEW83_19425.
(2) Oxaloacetate <=> (S)-Malate. (S)-Malate + NAD+ <=> Oxaloacetate + NADH + H+ (R00342, EC 1.1.1.37). Catalysed by malate dehydrogenase: CEW83_01350.

Reductive citrate cycle (Arnon-Buchanan cycle) (module M00173, partly present):
(1) Acetyl-CoA <=> Pyruvate. 2 Reduced ferredoxin + Acetyl-CoA + CO2 + 2 H+ <=> 2 Oxidized ferredoxin + Pyruvate + CoA (R01196, EC 1.2.7.1). Catalysed by pyruvate-ferredoxin/flavodoxin oxidoreductase: nifJ (CEW83_02885). Alternatively: Pyruvate + CoA + Oxidized flavodoxin <=> Acetyl-CoA + CO2 + Reduced flavodoxin (R10866, EC 1.2.8.1). Catalysed by pyruvate-ferredoxin/flavodoxin oxidoreductase: nifJ.
(2) Pyruvate <=> Phosphoenolpyruvate. ATP + Pyruvate + H2O <=> AMP + Phosphoenolpyruvate + Orthophosphate (R00199, EC 2.7.9.2). Catalysed by pyruvate, water dikinase: CEW83_06330.
(3) Phosphoenolpyruvate <=> Oxaloacetate. Reaction R00345 (CEW83_19425), as in step 1 of module M00168.
* Alternative to steps 2-3: Pyruvate <=> Oxaloacetate. ATP + Pyruvate + HCO3- <=> ADP + Orthophosphate + Oxaloacetate (R00344, EC 6.4.1.1). Catalysed by pyruvate carboxylase: CEW83_08325.
(4) Oxaloacetate <=> (S)-Malate. Reaction R00342 (CEW83_01350), as in step 2 of module M00168.
(5) (S)-Malate <=> Fumarate. (S)-Malate <=> Fumarate + H2O (R01082, EC 4.2.1.2). Catalysed by fumarate hydratase, class I: CEW83_06565; fumarate hydratase subunit alpha: CEW83_15570; fumarate hydratase, class II: fumC (CEW83_12840).
(6) Fumarate <=> Succinate. Quinone + Succinate <=> Hydroquinone + Fumarate (R02164, EC 1.3.5.1). Catalysed by succinate dehydrogenase flavoprotein subunit: CEW83_01370; succinate dehydrogenase iron-sulfur subunit: sdhB (CEW83_01375); succinate dehydrogenase cytochrome b subunit: sdhC (CEW83_01360); succinate dehydrogenase membrane anchor subunit: sdhD (CEW83_01365); succinate dehydrogenase flavoprotein subunit: CEW83_11235, CEW83_15580; succinate dehydrogenase iron-sulfur subunit: CEW83_11230, CEW83_15555; succinate dehydrogenase subunit C: CEW83_11225, CEW83_15560; succinate dehydrogenase subunit D: CEW83_11220, sdhC (CEW83_15565).
(7) Succinate <=> Succinyl-CoA. ATP + Succinate + CoA <=> ADP + Orthophosphate + Succinyl-CoA (R00405, EC 6.2.1.5). Catalysed by succinyl-CoA synthetase alpha subunit: CEW83_10740; succinyl-CoA synthetase beta subunit: CEW83_10745.
(8) Succinyl-CoA <=> 2-Oxoglutarate. Reaction R01197. No gene is listed for this step.
(9) 2-Oxoglutarate <=> Isocitrate. Isocitrate + NADP+ <=> 2-Oxoglutarate + CO2 + NADPH + H+ (R00267, EC 1.1.1.42). Catalysed by isocitrate dehydrogenase: CEW83_09615, CEW83_09790.
(10) Isocitrate <=> cis-Aconitate. Isocitrate <=> cis-Aconitate + H2O (R01900, EC 4.2.1.3). Catalysed by aconitate hydratase 2 / 2-methylisocitrate dehydratase: acnB (CEW83_07885); aconitate hydratase A / 2-methylisocitrate dehydratase: acnA (CEW83_07890).
(11) cis-Aconitate <=> Citrate. Citrate <=> cis-Aconitate + H2O (R01325, EC 4.2.1.3). Catalysed by aconitate hydratase 2 / 2-methylisocitrate dehydratase: acnB; aconitate hydratase A / 2-methylisocitrate dehydratase: acnA.
(12) Citrate <=> (3S)-Citryl-CoA. Reaction R01322. No gene is listed for this step.
(13) (3S)-Citryl-CoA <=> Oxaloacetate + Acetyl-CoA. Reaction R00354. No gene is listed for this step.

Pentose phosphate pathway (Pentose phosphate cycle) (module M00004, partly present):
(1) beta-D-Glucose 6-phosphate <=> D-Glucono-1,5-lactone 6-phosphate. Reaction R02736 or R10907. No gene is listed for this step.
(2) D-Glucono-1,5-lactone 6-phosphate <=> 6-Phospho-D-gluconate. Reaction R02035. No gene is listed for this step.
(3) 6-Phospho-D-gluconate <=> D-Ribulose 5-phosphate. Reaction R01528 or R10221. No gene is listed for this step.
(4) D-Ribulose 5-phosphate <=> D-Xylulose 5-phosphate. Reaction R01529 (CEW83_10715), as in step 13 of module M00165.
(5) From the product of step 3: D-Ribulose 5-phosphate <=> D-Ribose 5-phosphate. Reaction R01056 (CEW83_20665), as in step 12 of module M00165.
(6) D-Ribose 5-phosphate + D-Xylulose 5-phosphate <=> Sedoheptulose 7-phosphate + D-Glyceraldehyde 3-phosphate. Reaction R01641 (tkt, CEW83_02795, CEW83_02800), as in step 11 of module M00165.
(7) Sedoheptulose 7-phosphate + D-Glyceraldehyde 3-phosphate <=> D-Erythrose 4-phosphate + D-Fructose 6-phosphate. Reaction R08575 (tal), as in step 9 of module M00165.
(8) D-Erythrose 4-phosphate + D-Xylulose 5-phosphate <=> D-Fructose 6-phosphate + D-Glyceraldehyde 3-phosphate. Reaction R01067 (tkt, CEW83_02795, CEW83_02800), as in step 7 of module M00165.
(9) D-Fructose 6-phosphate <=> alpha-D-Glucose 6-phosphate. alpha-D-Glucose 6-phosphate <=> D-Fructose 6-phosphate (R13199, EC 5.3.1.9). Catalysed by glucose-6-phosphate isomerase: CEW83_09670.
(10) alpha-D-Glucose 6-phosphate <=> beta-D-Glucose 6-phosphate (R02739, EC 5.1.3.15, 5.3.1.9). Catalysed by glucose-6-phosphate 1-epimerase: CEW83_04305; glucose-6-phosphate isomerase: CEW83_09670.

Trans-cinnamate degradation, trans-cinnamate => acetyl-CoA (module M00545, partly present):
(1) trans-Cinnamate <=> cis-3-(3-Carboxyethenyl)-3,5-cyclohexadiene-1,2-diol. trans-Cinnamate + Oxygen + NADH + H+ <=> cis-3-(3-Carboxyethenyl)-3,5-cyclohexadiene-1,2-diol + NAD+ (R06783, EC 1.14.12.19). Catalysed by 3-phenylpropionate/trans-cinnamate dioxygenase ferredoxin reductase component: CEW83_02600.
(2) cis-3-(3-Carboxyethenyl)-3,5-cyclohexadiene-1,2-diol <=> trans-2,3-Dihydroxycinnamate. Reaction R06785. No gene is listed for this step.
(3) From the substrate of step 1: trans-Cinnamate => trans-3-Hydroxycinnamate. Reaction R06781. No gene is listed for this step.
(4) trans-3-Hydroxycinnamate <=> trans-2,3-Dihydroxycinnamate. trans-3-Hydroxycinnamate + Oxygen + NADH + H+ <=> trans-2,3-Dihydroxycinnamate + H2O + NAD+ (R06787, EC 1.14.13.127). Catalysed by 3-(3-hydroxy-phenyl)propionate hydroxylase: CEW83_06390.
(5) trans-2,3-Dihydroxycinnamate <=> 2-Hydroxy-6-ketononatrienedioate. trans-2,3-Dihydroxycinnamate + Oxygen <=> 2-Hydroxy-6-ketononatrienedioate (R06788, EC 1.13.11.16). Catalysed by 2,3-dihydroxyphenylpropionate 1,2-dioxygenase: mhpB (CEW83_03595).
(6) 2-Hydroxy-6-ketononatrienedioate <=> 2-Hydroxy-2,4-pentadienoate. 2-Hydroxy-6-ketononatrienedioate + H2O <=> 2-Hydroxy-2,4-pentadienoate + Fumarate (R06789, EC 3.7.1.14). Catalysed by 2-hydroxy-6-oxonona-2,4-dienedioate hydrolase: CEW83_03590.
(7) 2-Hydroxy-2,4-pentadienoate <=> 4-Hydroxy-2-oxopentanoate. 2-Hydroxy-2,4-pentadienoate + H2O <=> 4-Hydroxy-2-oxopentanoate (R02601, EC 4.2.1.80). Catalysed by 2-keto-4-pentenoate hydratase: CEW83_03600.
(8) 4-Hydroxy-2-oxopentanoate <=> Acetaldehyde. Acetaldehyde + Pyruvate <=> 4-Hydroxy-2-oxopentanoate (R00750, EC 4.1.3.39). Catalysed by 4-hydroxy-2-oxovalerate/4-hydroxy-2-oxohexanoate aldolase: dmpG (CEW83_03610).
(9) Acetaldehyde <=> Acetyl-CoA. Acetaldehyde + CoA + NAD+ <=> Acetyl-CoA + NADH + H+ (R00228, EC 1.2.1.10). Catalysed by acetaldehyde/propanal dehydrogenase: CEW83_03605.

Phenylacetate degradation, phenylaxetate => acetyl-CoA/succinyl-CoA (module M00878, partly present):
(1) Phenylacetic acid <=> Phenylacetyl-CoA. ATP + Phenylacetic acid + CoA <=> AMP + Diphosphate + Phenylacetyl-CoA (R02539, EC 6.2.1.30). Catalysed by phenylacetate-CoA ligase: paaF (CEW83_16065).
(2) Phenylacetyl-CoA <=> 2-(1,2-Epoxy-1,2-dihydrophenyl)acetyl-CoA. Phenylacetyl-CoA + Oxygen + NADPH + H+ <=> 2-(1,2-Epoxy-1,2-dihydrophenyl)acetyl-CoA + H2O + NADP+ (R09838, EC 1.14.13.149). Catalysed by ring-1,2-phenylacetyl-CoA epoxidase subunit PaaA: CEW83_16070; ring-1,2-phenylacetyl-CoA epoxidase subunit PaaB: CEW83_16075; ring-1,2-phenylacetyl-CoA epoxidase subunit PaaC: paaI (CEW83_16080); ring-1,2-phenylacetyl-CoA epoxidase subunit PaaD: paaJ (CEW83_16085); ring-1,2-phenylacetyl-CoA epoxidase subunit PaaE: CEW83_16090.
(3) 2-(1,2-Epoxy-1,2-dihydrophenyl)acetyl-CoA <=> 2-Oxepin-2(3H)-ylideneacetyl-CoA (R09837, EC 5.3.3.18). Catalysed by 2-(1,2-epoxy-1,2-dihydrophenyl)acetyl-CoA isomerase: CEW83_12585, CEW83_16050.
(4) 2-Oxepin-2(3H)-ylideneacetyl-CoA <=> 3-Oxo-5,6-dehydrosuberyl-CoA semialdehyde. Reaction R09836. No gene is listed for this step.
(5) 3-Oxo-5,6-dehydrosuberyl-CoA semialdehyde <=> 3-Oxo-5,6-dehydrosuberyl-CoA. Reaction R09820. No gene is listed for this step.
(6) 3-Oxo-5,6-dehydrosuberyl-CoA <=> 5-Carboxy-2-pentenoyl-CoA. 3-Oxo-5,6-dehydrosuberyl-CoA + CoA <=> 5-Carboxy-2-pentenoyl-CoA + Acetyl-CoA (R09839, EC 2.3.1.223). Catalysed by 2-(1,2-epoxy-1,2-dihydrophenyl)acetyl-CoA isomerase: CEW83_12585, CEW83_16050.
(7) 5-Carboxy-2-pentenoyl-CoA <=> (3S)-3-Hydroxyadipyl-CoA. 5-Carboxy-2-pentenoyl-CoA + H2O <=> (3S)-3-Hydroxyadipyl-CoA (R06942, EC 4.2.1.17). Catalysed by enoyl-CoA hydratase: CEW83_03880, CEW83_10955; 3-hydroxyacyl-CoA dehydrogenase / enoyl-CoA hydratase / 3-hydroxybutyryl-CoA epimerase: CEW83_12640.
(8) (3S)-3-Hydroxyadipyl-CoA <=> 3-Oxoadipyl-CoA. (3S)-3-Hydroxyadipyl-CoA + NAD+ <=> 3-Oxoadipyl-CoA + NADH + H+ (R06941, EC 1.1.1.157, 1.1.1.35). Catalysed by 3-hydroxybutyryl-CoA dehydrogenase: CEW83_00345, CEW83_02635, CEW83_03885, paaC (CEW83_16055); 3-hydroxyacyl-CoA dehydrogenase / enoyl-CoA hydratase / 3-hydroxybutyryl-CoA epimerase: CEW83_12640.
(9) 3-Oxoadipyl-CoA <=> Succinyl-CoA. Succinyl-CoA + Acetyl-CoA <=> CoA + 3-Oxoadipyl-CoA (R00829, EC 2.3.1.16, 2.3.1.174). Catalysed by acetyl-CoA acyltransferase: CEW83_02640, CEW83_12620; 3-oxoadipyl-CoA thiolase: pcaF (CEW83_16100).

Formaldehyde assimilation, serine pathway (module M00346, partly present):
(1) Glycine <=> L-Serine. 5,10-Methylenetetrahydrofolate + Glycine + H2O <=> Tetrahydrofolate + L-Serine (R00945, EC 2.1.2.1). Catalysed by glycine hydroxymethyltransferase: glyA (CEW83_20785).
(2) L-Serine <=> Hydroxypyruvate. Reaction R00588. No gene is listed for this step.
(3) Hydroxypyruvate <=> D-Glycerate. D-Glycerate + NAD+ <=> Hydroxypyruvate + NADH + H+ (R01388, EC 1.1.1.29). Catalysed by glycerate dehydrogenase: CEW83_02755, CEW83_05860.
(4) D-Glycerate <=> 2-Phospho-D-glycerate. D-Glycerate + ATP <=> 2-Phospho-D-glycerate + ADP (R08572, EC 2.7.1.165). Catalysed by glycerate 2-kinase: CEW83_01925, CEW83_02750.
(5) 2-Phospho-D-glycerate <=> Phosphoenolpyruvate. 2-Phospho-D-glycerate <=> Phosphoenolpyruvate + H2O (R00658, EC 4.2.1.11). Catalysed by enolase 1/2/3: CEW83_01290.
(6) Phosphoenolpyruvate <=> Oxaloacetate. Reaction R00345 (CEW83_19425), as in step 1 of module M00168.
(7) Oxaloacetate <=> (S)-Malate. Reaction R00342 (CEW83_01350), as in step 2 of module M00168.
(8) (S)-Malate <=> L-Malyl-CoA. Reaction R01256. No gene is listed for this step.
(9) L-Malyl-CoA <=> Glyoxylate. Reaction R00473. No gene is listed for this step.
(10) Glyoxylate <=> Glycine. Reaction R00588. No gene is listed for this step.

Methylcitrate cycle (module M00982, partly present):
(1) Oxaloacetate + Propanoyl-CoA <=> 2-Methylcitrate. Reaction R00931. No gene is listed for this step.
(2) 2-Methylcitrate <=> 2-Methyl-trans-aconitate. Reaction R11263. No gene is listed for this step.
(3) 2-Methyl-trans-aconitate <=> (Z)-But-2-ene-1,2,3-tricarboxylate (R11264, EC 5.3.3.-). Catalysed by 2-methylaconitate isomerase: prpF (CEW83_20510).
(4) (Z)-But-2-ene-1,2,3-tricarboxylate <=> (2S,3R)-3-Hydroxybutane-1,2,3-tricarboxylate. (2S,3R)-3-Hydroxybutane-1,2,3-tricarboxylate <=> (Z)-But-2-ene-1,2,3-tricarboxylate + H2O (R04425, EC 4.2.1.99). Catalysed by aconitate hydratase 2 / 2-methylisocitrate dehydratase: acnB; aconitate hydratase A / 2-methylisocitrate dehydratase: acnA.
(5) (2S,3R)-3-Hydroxybutane-1,2,3-tricarboxylate <=> Succinate. (2S,3R)-3-Hydroxybutane-1,2,3-tricarboxylate <=> Pyruvate + Succinate (R00409, EC 4.1.3.30). Catalysed by isocitrate/methylisocitrate lyase: CEW83_09905.
(6) Succinate <=> Fumarate. Reaction R02164 (CEW83_01370, sdhB, sdhC, sdhD, CEW83_11235, CEW83_15580, CEW83_11230, CEW83_15555, CEW83_11225, CEW83_15560, CEW83_11220), as in step 6 of module M00173.
(7) Fumarate <=> (S)-Malate. Reaction R01082 (CEW83_06565, CEW83_15570, fumC), as in step 5 of module M00173.
(8) (S)-Malate <=> Oxaloacetate. Reaction R00342 (CEW83_01350), as in step 2 of module M00168.

Assimilatory sulfate reduction, sulfate => H2S (module M00176, partly present):
(1) Sulfate <=> Adenylyl sulfate. ATP + Sulfate <=> Diphosphate + Adenylyl sulfate (R00529, EC 2.7.7.4). Catalysed by bifunctional enzyme CysN/CysC: CEW83_08505; sulfate adenylyltransferase subunit 1: CEW83_12040; sulfate adenylyltransferase subunit 2: CEW83_08500, CEW83_12030.
(2) Adenylyl sulfate <=> 3'-Phosphoadenylyl sulfate. ATP + Adenylyl sulfate <=> ADP + 3'-Phosphoadenylyl sulfate (R00509, EC 2.7.1.25). Catalysed by bifunctional enzyme CysN/CysC: CEW83_08505.
(3) 3'-Phosphoadenylyl sulfate <=> Sulfite. Thioredoxin + 3'-Phosphoadenylyl sulfate <=> Thioredoxin disulfide + Sulfite + Adenosine 3',5'-bisphosphate (R02021, EC 1.8.4.8). Catalysed by phosphoadenosine phosphosulfate reductase: CEW83_12025.
(4) Sulfite <=> Hydrogen sulfide. Hydrogen sulfide + 3 NADP+ + 3 H2O <=> Sulfite + 3 NADPH + 3 H+ (R00858, EC 1.8.1.2). Catalysed by sulfite reductase (NADPH) hemoprotein beta-component: CEW83_12015.

Ectoine degradation, ectoine => aspartate (module M00919, partly present):
(1) Ectoine <=> N(alpha)-Acetyl-L-2,4-diaminobutyrate. Ectoine + H2O <=> N(alpha)-Acetyl-L-2,4-diaminobutyrate (R09800, EC 3.5.4.44). Catalysed by ectoine hydrolase: doeA (CEW83_01835), doeA (CEW83_01840).
(2) N(alpha)-Acetyl-L-2,4-diaminobutyrate <=> L-2,4-Diaminobutanoate. N(alpha)-Acetyl-L-2,4-diaminobutyrate + H2O <=> L-2,4-Diaminobutanoate + Acetate (R09801, EC 3.5.1.125). Catalysed by N2-acetyl-L-2,4-diaminobutanoate deacetylase: doeB (CEW83_01830).
(3) L-2,4-Diaminobutanoate <=> L-Aspartate 4-semialdehyde. Reaction R06977. No gene is listed for this step.
(4) L-Aspartate 4-semialdehyde <=> L-Aspartate. Reaction R09805. No gene is listed for this step.

Dimethylsulfoniopropionate (DMSP) degradation, demethylation pathway, DMSP => methanethiol (module M00990, partly present):
(1) S,S-Dimethyl-beta-propiothetin <=> 3-(Methylthio)propanoate. Reaction R10333. No gene is listed for this step.
(2) 3-(Methylthio)propanoate <=> 3-(Methylthio)propanoyl-CoA. ATP + 3-(Methylthio)propanoate + CoA <=> AMP + Diphosphate + 3-(Methylthio)propanoyl-CoA (R10820, EC 6.2.1.44). Catalysed by 3-(methylthio)propionyl---CoA ligase: CEW83_04515, CEW83_09290.
(3) 3-(Methylthio)propanoyl-CoA <=> 3-(Methylthio)acryloyl-CoA. 3-(Methylthio)propanoyl-CoA + Acceptor <=> 3-(Methylthio)acryloyl-CoA + Reduced acceptor (R11130, EC 1.3.99.41). Catalysed by 3-(methylsulfanyl)propanoyl-CoA dehydrogenase: CEW83_04480, CEW83_09295.
(4) 3-(Methylthio)acryloyl-CoA <=> Methanethiol + Acetaldehyde. Reaction R10936. No gene is listed for this step.

Further reactions:
* Acetyl-CoA <=> Malonyl-CoA. ATP + Acetyl-CoA + HCO3- <=> ADP + Orthophosphate + Malonyl-CoA (R00742, EC 6.4.1.2). Catalysed by acetyl-CoA carboxylase, biotin carboxylase subunit: accC (CEW83_18310); acetyl-CoA carboxylase carboxyl transferase subunit alpha: CEW83_18550; acetyl-CoA carboxylase carboxyl transferase subunit beta: CEW83_00450; acetyl-CoA carboxylase biotin carboxyl carrier protein: accB (CEW83_18315).
* 3-Hydroxypropionyl-CoA <=> Propenoyl-CoA. 3-Hydroxypropionyl-CoA <=> Propenoyl-CoA + H2O (R03045, EC 4.2.1.17). Catalysed by enoyl-CoA hydratase: CEW83_03880, CEW83_10955; 3-hydroxyacyl-CoA dehydrogenase / enoyl-CoA hydratase / 3-hydroxybutyryl-CoA epimerase: CEW83_12640.
* Propenoyl-CoA <=> Propanoyl-CoA. Propanoyl-CoA + NADP+ <=> Propenoyl-CoA + NADPH + H+ (R00919, EC 1.3.1.-). Catalysed by acrylyl-CoA reductase (NADPH): CEW83_10370, CEW83_15305.
* Propanoyl-CoA <=> (S)-Methylmalonyl-CoA. ATP + Propanoyl-CoA + HCO3- <=> ADP + Orthophosphate + (S)-Methylmalonyl-CoA (R01859, EC 6.4.1.3). Catalysed by propionyl-CoA carboxylase alpha subunit: accC (CEW83_12810); propionyl-CoA carboxylase beta subunit: CEW83_12815.
* (R)-Methylmalonyl-CoA <=> Succinyl-CoA (R00833, EC 5.4.99.2). Catalysed by methylmalonyl-CoA mutase: CEW83_12825.
* 3-Methylfumaryl-CoA <=> (3S)-Citramalyl-CoA. 3-Methylfumaryl-CoA + H2O <=> (3S)-Citramalyl-CoA (R09282, EC 4.2.1.153). Catalysed by 3-methylfumaryl-CoA hydratase: CEW83_02955.
* Crotonoyl-CoA <=> (S)-3-Hydroxybutanoyl-CoA. (S)-3-Hydroxybutanoyl-CoA <=> Crotonoyl-CoA + H2O (R03026, EC 4.2.1.17). Catalysed by enoyl-CoA hydratase: CEW83_03880, CEW83_10955; 3-hydroxyacyl-CoA dehydrogenase / enoyl-CoA hydratase / 3-hydroxybutyryl-CoA epimerase: CEW83_12640.
* (S)-3-Hydroxybutanoyl-CoA <=> Acetoacetyl-CoA. (S)-3-Hydroxybutanoyl-CoA + NAD+ <=> Acetoacetyl-CoA + NADH + H+ (R01975, EC 1.1.1.35). Catalysed by 3-hydroxyacyl-CoA dehydrogenase / enoyl-CoA hydratase / 3-hydroxybutyryl-CoA epimerase: CEW83_12640; 3-hydroxyacyl-CoA dehydrogenase: CEW83_12625.
* Acetoacetyl-CoA <=> Acetyl-CoA. 2 Acetyl-CoA <=> CoA + Acetoacetyl-CoA (R00238, EC 2.3.1.16, 2.3.1.9). Catalysed by acetyl-CoA C-acetyltransferase: CEW83_07980, CEW83_12645, CEW83_16890; acetyl-CoA acyltransferase: CEW83_02640, CEW83_12620.
* 2-Hydroxymuconate semialdehyde <=> 2-Hydroxy-2,4-pentadienoate. 2-Hydroxy-2,4-pentadienoate + Formate <=> 2-Hydroxymuconate semialdehyde + H2O (R02604, EC 3.7.1.9). Catalysed by 2-hydroxymuconate-semialdehyde hydrolase: CEW83_03630.
* 2-Hydroxy-5-methyl-cis,cis-muconic semialdehyde <=> 2-Hydroxy-cis-hex-2,4-dienoate. 2-Hydroxy-5-methyl-cis,cis-muconic semialdehyde + H2O <=> Formate + 2-Hydroxy-cis-hex-2,4-dienoate (R05865, EC 3.7.1.9). Catalysed by 2-hydroxymuconate-semialdehyde hydrolase: CEW83_03630.
* 4-Hydroxy-2-oxohexanoic acid <=> Pyruvate + Propanal. Propanal + Pyruvate <=> 4-Hydroxy-2-oxohexanoic acid (R05298, EC 4.1.3.43). Catalysed by 4-hydroxy-2-oxovalerate/4-hydroxy-2-oxohexanoate aldolase: dmpG.
* Propanal <=> Propanoyl-CoA. Propanal + NAD+ + CoA <=> Propanoyl-CoA + NADH + H+ (R09097, EC 1.2.1.87). Catalysed by acetaldehyde/propanal dehydrogenase: CEW83_03605.
* Acetoacetyl-CoA <=> (R)-3-Hydroxybutanoyl-CoA. (R)-3-Hydroxybutanoyl-CoA + NADP+ <=> Acetoacetyl-CoA + NADPH + H+ (R01977, EC 1.1.1.36). Catalysed by acetoacetyl-CoA reductase: CEW83_00275, CEW83_00280.
* (R)-3-Hydroxybutanoyl-CoA <=> Crotonoyl-CoA. (R)-3-Hydroxybutanoyl-CoA <=> Crotonoyl-CoA + H2O (R03027, EC 4.2.1.55). Catalysed by 3-hydroxybutyryl-CoA dehydratase: CEW83_10440.
* Oxaloacetate + Acetyl-CoA <=> Citrate. Citrate + CoA <=> Acetyl-CoA + H2O + Oxaloacetate (R00351, EC 2.3.3.1). Catalysed by citrate synthase: gltA (CEW83_01385).
* Isocitrate <=> Oxalosuccinate. Isocitrate + NADP+ <=> Oxalosuccinate + NADPH + H+ (R01899, EC 1.1.1.42). Catalysed by isocitrate dehydrogenase: CEW83_09615, CEW83_09790.
* Oxalosuccinate <=> 2-Oxoglutarate. Oxalosuccinate <=> 2-Oxoglutarate + CO2 (R00268, EC 1.1.1.42). Catalysed by isocitrate dehydrogenase: CEW83_09615, CEW83_09790.
* 2-Oxoglutarate <=> L-Glutamate. L-Glutamate + NADP+ + H2O <=> 2-Oxoglutarate + Ammonia + NADPH + H+ (R00248, EC 1.4.1.13, 1.4.1.3, 1.4.1.4). Catalysed by glutamate dehydrogenase (NAD(P)+): CEW83_14670; glutamate dehydrogenase (NADP+): CEW83_03975; glutamate synthase (NADPH) large chain: CEW83_12460; glutamate synthase (NADPH) small chain: gltD (CEW83_12455).
* 5-Oxopentanoate <=> Glutarate. 5-Oxopentanoate + NAD+ + H2O <=> Glutarate + NADH + H+ (R02401, EC 1.2.1.20). Catalysed by succinate-semialdehyde dehydrogenase / glutarate-semialdehyde dehydrogenase: CEW83_14390, CEW83_14515, gabD (CEW83_15590), gabD (CEW83_16435).
* Glutarate <=> Glutaryl-CoA. Glutarate + Succinyl-CoA <=> Glutaryl-CoA + Succinate (R13035, EC 2.8.3.-). Catalysed by glutaryl-CoA transferase: CEW83_03390.
* Glutaryl-CoA <=> Crotonoyl-CoA. Glutaryl-CoA + Electron-transferring flavoprotein <=> Crotonoyl-CoA + Reduced electron-transferring flavoprotein + CO2 (R02488, EC 1.3.8.6). Catalysed by glutaryl-CoA dehydrogenase: CEW83_03385, CEW83_03865.
* L-Lysine <=> D-Lysine (R00460, EC 5.1.1.10). Catalysed by amino-acid racemase: CEW83_05570.
* Delta1-Piperideine-2-carboxylate <=> L-Pipecolate. L-Pipecolate + NADP+ <=> Delta1-Piperideine-2-carboxylate + NADPH + H+ (R02203, EC 1.5.1.21). Catalysed by delta1-piperideine-2-carboxylate reductase: CEW83_14275.
* L-2-Aminoadipate 6-semialdehyde <=> L-2-Aminoadipate (R13037). Catalysed by L-aminoadipate-semialdehyde dehydrogenase: CEW83_09645.
* Benzoate <=> (1R,6S)-1,6-Dihydroxycyclohexa-2,4-diene-1-carboxylate. Benzoate + NADH + H+ + Oxygen <=> (1R,6S)-1,6-Dihydroxycyclohexa-2,4-diene-1-carboxylate + NAD+ (R05621, EC 1.14.12.10). Catalysed by benzoate/toluate 1,2-dioxygenase reductase component: CEW83_03675.
* Toluate <=> cis-1,2-Dihydroxy-4-methylcyclohexa-3,5-diene-1-carboxylate. Toluate + Oxygen + NADH + H+ <=> cis-1,2-Dihydroxy-4-methylcyclohexa-3,5-diene-1-carboxylate + NAD+ (R05290, EC 1.14.12.-). Catalysed by benzoate/toluate 1,2-dioxygenase reductase component: CEW83_03675.
* o-Toluate <=> 1,2-Dihydroxy-6-methylcyclohexa-3,5-dienecarboxylate. o-Toluate + Oxygen + NADH + H+ <=> 1,2-Dihydroxy-6-methylcyclohexa-3,5-dienecarboxylate + NAD+ (R05428, EC 1.14.12.-). Catalysed by benzoate/toluate 1,2-dioxygenase reductase component: CEW83_03675.
* m-Methylbenzoate <=> 1,6-Dihydroxy-5-methylcyclohexa-2,4-dienecarboxylate. m-Methylbenzoate + NADH + Oxygen + H+ <=> 1,6-Dihydroxy-5-methylcyclohexa-2,4-dienecarboxylate + NAD+ (R05665, EC 1.14.12.-). Catalysed by benzoate/toluate 1,2-dioxygenase reductase component: CEW83_03675.
* Acetate <=> Acetyl-CoA. ATP + Acetate + CoA <=> AMP + Diphosphate + Acetyl-CoA (R00235, EC 6.2.1.1). Catalysed by acetyl-CoA synthetase: acs (CEW83_06560).
* CO2 <=> CO. CO + H2O + 2 Oxidized ferredoxin <=> CO2 + 2 Reduced ferredoxin + 2 H+ (R07157, EC 1.2.7.4). Catalysed by anaerobic carbon-monoxide dehydrogenase iron sulfur subunit: CEW83_09230.
* 10-Formyltetrahydrofolate <=> 5,10-Methenyltetrahydrofolate. 5,10-Methenyltetrahydrofolate + H2O <=> 10-Formyltetrahydrofolate + H+ (R01655, EC 3.5.4.9). Catalysed by methylenetetrahydrofolate dehydrogenase (NADP+) / methenyltetrahydrofolate cyclohydrolase: CEW83_07725, CEW83_16675, CEW83_16745.
* 5,10-Methenyltetrahydrofolate <=> 5,10-Methylenetetrahydrofolate. 5,10-Methylenetetrahydrofolate + NADP+ <=> 5,10-Methenyltetrahydrofolate + NADPH (R01220, EC 1.5.1.5). Catalysed by methylenetetrahydrofolate dehydrogenase (NADP+) / methenyltetrahydrofolate cyclohydrolase: CEW83_07725, CEW83_16675, CEW83_16745.
* 5,10-Methylenetetrahydrofolate <=> 5-Methyltetrahydrofolate. 5-Methyltetrahydrofolate + NAD+ <=> 5,10-Methylenetetrahydrofolate + NADH + H+ (R07168, EC 1.5.1.54). Catalysed by methylenetetrahydrofolate reductase (NADH): metF (CEW83_19705).
* Maleic acid <=> Fumarate (R01087, EC 5.2.1.1). Catalysed by maleate isomerase: CEW83_01860, CEW83_05410.
* (2R)-3-Sulfolactate <=> 3-Sulfopyruvate. (2R)-3-Sulfolactate + NAD+ <=> 3-Sulfopyruvate + NADH + H+ (R07136, EC 1.1.1.37). Catalysed by malate dehydrogenase: CEW83_01350.
* D-Glyceraldehyde <=> D-Glycerate. D-Glyceraldehyde + H2O + Oxidized ferredoxin <=> D-Glycerate + H+ + Reduced ferredoxin (R08571, EC 1.2.7.5). Catalysed by aldehyde:ferredoxin oxidoreductase: CEW83_09225.
* L-Aspartate <=> 4-Phospho-L-aspartate. ATP + L-Aspartate <=> ADP + 4-Phospho-L-aspartate (R00480, EC 2.7.2.4). Catalysed by aspartate kinase: CEW83_14270.
* 4-Phospho-L-aspartate <=> L-Aspartate 4-semialdehyde. L-Aspartate 4-semialdehyde + Orthophosphate + NADP+ <=> 4-Phospho-L-aspartate + NADPH + H+ (R02291, EC 1.2.1.11). Catalysed by aspartate-semialdehyde dehydrogenase: asd (CEW83_00415).
* 3-Oxopropanoate <=> Acetyl-CoA. 3-Oxopropanoate + CoA + NAD+ <=> Acetyl-CoA + CO2 + NADH + H+ (R00705, EC 1.2.1.18, 1.2.1.27). Catalysed by malonate-semialdehyde dehydrogenase (acetylating) / methylmalonate-semialdehyde dehydrogenase: mmsA (CEW83_00890).
* 3-Oxopropanoate <=> Acetyl-CoA. 3-Oxopropanoate + CoA + NADP+ <=> Acetyl-CoA + CO2 + NADPH + H+ (R00706, EC 1.2.1.18). Catalysed by malonate-semialdehyde dehydrogenase (acetylating) / methylmalonate-semialdehyde dehydrogenase: mmsA.
* D-Fructose 6-phosphate <=> D-Fructose 1,6-bisphosphate. ATP + D-Fructose 6-phosphate <=> ADP + D-Fructose 1,6-bisphosphate (R00756, EC 2.7.1.11). Catalysed by ATP-dependent phosphofructokinase / diphosphate-dependent phosphofructokinase: CEW83_08065.
* (S)-Malate <=> Pyruvate + CO2. (S)-Malate + NADP+ <=> Pyruvate + CO2 + NADPH + H+ (R00216, EC 1.1.1.40). Catalysed by malate dehydrogenase (oxaloacetate-decarboxylating)(NADP+): CEW83_18950, CEW83_20320.
* Toluene <=> Benzyl alcohol. Benzyl alcohol + 2 Oxidized ferredoxin + H2O <=> Toluene + Oxygen + 2 Reduced ferredoxin + 2 H+ (R02550, EC 1.14.15.26, 1.14.13.-). Catalysed by toluene monooxygenase system ferredoxin subunit: CEW83_16210.
* Thiosulfate <=> Sulfate. Thiosulfate + 5 H2O + 8 Ferricytochrome c <=> 2 Sulfate + 8 Ferrocytochrome c + 10 H+ (R10151). Catalysed by L-cysteine S-thiosulfotransferase: soxA (CEW83_09810); L-cysteine S-thiosulfotransferase: soxX (CEW83_09805); S-sulfosulfanyl-L-cysteine sulfohydrolase: soxB (CEW83_09800); sulfane dehydrogenase subunit SoxC: soxC (CEW83_09830); sulfur-oxidizing protein SoxY: CEW83_09565, soxY (CEW83_09820); sulfur-oxidizing protein SoxZ: soxZ (CEW83_09815).
* Acetaldehyde <=> Acetate. Acetaldehyde + NAD+ + H2O <=> Acetate + NADH + H+ (R00710, EC 1.2.1.3). Catalysed by aldehyde dehydrogenase (NAD+): CEW83_06495.
* Acetate <=> Acetyl-CoA. ATP + Acetate + CoA <=> ADP + Acetyl-CoA + Orthophosphate (R00229, EC 6.2.1.13). Catalysed by acetate---CoA ligase (ADP-forming): CEW83_16505.
* Acetaldehyde <=> Acetate. Acetaldehyde + NADP+ + H2O <=> Acetate + NADPH + H+ (R00711, EC 1.2.1.-). Catalysed by aldehyde dehydrogenase: CEW83_09260.
* Acetylene <=> Ethylene. Acetylene + Reduced ferredoxin + 2 H+ + ATP + H2O <=> Ethylene + Oxidized ferredoxin + ADP + Orthophosphate (R05496, EC 1.18.6.1). Catalysed by nitrogenase molybdenum-iron protein alpha chain: nifD (CEW83_10470); nitrogenase iron protein NifH: nifH (CEW83_10475); nitrogenase molybdenum-iron protein beta chain: nifK (CEW83_10465).
* Glycolate <=> Glyoxylate. Glycolate + Oxygen <=> Glyoxylate + Hydrogen peroxide (R00475, EC 1.1.3.15). Catalysed by glycolate dehydrogenase FAD-linked subunit: CEW83_10285; glycolate dehydrogenase FAD-binding subunit: CEW83_10280; glycolate dehydrogenase iron-sulfur subunit: CEW83_10275.
* Glycolate <=> Glyoxylate. Glycolate + Acceptor <=> Glyoxylate + Reduced acceptor (R00476, EC 1.1.99.14). Catalysed by glycolate dehydrogenase FAD-linked subunit: CEW83_10285; glycolate dehydrogenase FAD-binding subunit: CEW83_10280; glycolate dehydrogenase iron-sulfur subunit: CEW83_10275.
* Glycolate <=> Glyoxylate. Glycolate + NAD+ <=> Glyoxylate + NADH + H+ (R00717, EC 1.1.1.29). Catalysed by glycerate dehydrogenase: CEW83_02755, CEW83_05860.
* Succinate + 2-Hydroxy-2,4-pentadienoate <=> 2-Hydroxy-6-oxonona-2,4-diene-1,9-dioate. 2-Hydroxy-2,4-pentadienoate + Succinate <=> 2-Hydroxy-6-oxonona-2,4-diene-1,9-dioate + H2O (R02603, EC 3.7.1.14). Catalysed by 2-hydroxy-6-oxonona-2,4-dienedioate hydrolase: CEW83_03590.
* Succinate <=> Succinyl-CoA. Succinyl-CoA + Acetate <=> Acetyl-CoA + Succinate (R10343, EC 2.8.3.18). Catalysed by succinyl-CoA:acetate CoA-transferase: CEW83_08530.
* Fumarate + Acetoacetate <=> 4-Fumarylacetoacetate. Acetoacetate + Fumarate <=> 4-Fumarylacetoacetate + H2O (R01364, EC 3.7.1.2). Catalysed by fumarylacetoacetate (FAA) hydrolase: CEW83_06375.
* (S)-Malate <=> Glyoxylate. (S)-Malate + CoA <=> Acetyl-CoA + H2O + Glyoxylate (R00472, EC 2.3.3.9). Catalysed by malate synthase: CEW83_00235, CEW83_01905.
* Pyruvate <=> Phosphoenolpyruvate. ATP + Pyruvate <=> ADP + Phosphoenolpyruvate (R00200, EC 2.7.1.40). Catalysed by pyruvate kinase: pyk (CEW83_20590).
